A KEGG organism pathway
Organism: Tuanshanicoccus lijuaniae (Prokaryotes > Bacteria > Bacilli > Tuanshanicoccus)
The steps and any description are KEGG's general ones. This genome's genes are matched to them by orthology.
Only part of this genome's gene assignments is listed here.

Reactions
L-Aspartate => 4-Phospho-L-aspartate. ATP + L-Aspartate <=> ADP + 4-Phospho-L-aspartate (R00480, EC 2.7.2.4). Catalysed by aspartate kinase: I4Q36_02655.
2-Oxoglutarate => Succinyl-CoA. 2-Oxoglutarate + CoA + NAD+ <=> Succinyl-CoA + CO2 + NADH + H+ (R08549, EC 1.2.1.105). Catalysed by dihydrolipoyl dehydrogenase: lpdA (I4Q36_02605).
2-Oxoadipate => Glutaryl-CoA. 2-Oxoadipate + CoA + NAD+ <=> Glutaryl-CoA + CO2 + NADH + H+ (R01933, EC 1.2.1.-). Catalysed by dihydrolipoyl dehydrogenase: lpdA.
Pyruvate => Acetyl-CoA. Pyruvate + CoA + NAD+ <=> Acetyl-CoA + CO2 + NADH + H+ (R00209, EC 1.2.1.104). Catalysed by pyruvate dehydrogenase E1 component subunit alpha: pdhA (I4Q36_02590); dihydrolipoyl dehydrogenase: lpdA.
3-Methyl-2-oxobutanoic acid => 2-Methylpropanoyl-CoA. 3-Methyl-2-oxobutanoic acid + CoA + NAD+ <=> 2-Methylpropanoyl-CoA + CO2 + NADH + H+ (R01210, EC 1.2.1.25). Catalysed by dihydrolipoyl dehydrogenase: lpdA.
(S)-3-Methyl-2-oxopentanoic acid => (S)-2-Methylbutanoyl-CoA. (S)-3-Methyl-2-oxopentanoic acid + CoA + NAD+ <=> (S)-2-Methylbutanoyl-CoA + CO2 + NADH + H+ (R03171, EC 1.2.1.25). Catalysed by dihydrolipoyl dehydrogenase: lpdA.
4-Methyl-2-oxopentanoate => 3-Methylbutanoyl-CoA. 4-Methyl-2-oxopentanoate + CoA + NAD+ <=> 3-Methylbutanoyl-CoA + CO2 + NADH + H+ (R01651, EC 1.2.1.25). Catalysed by dihydrolipoyl dehydrogenase: lpdA.

This pathway is 2-Oxocarboxylic acid metabolism - Tuanshanicoccus lijuaniae.
KEGG pathway tlj01210
Class: Pathway map

2-Oxocarboxylic acids, also called 2-oxo acids and alpha-keto acids, are the most elementary set of metabolites that includes pyruvate (2-oxopropanoate), 2-oxobutanoate, oxaloacetate (2-oxosuccinate) and 2-oxoglutarate. This diagram illustrates the architecture of chain extension and modification reaction modules for 2-oxocarboxylic acids. The chain extension module RM001 is a tricarboxylic pathway where acetyl-CoA derived carbon is used to extend the chain length by one. The chain modification modules RM002 (including RM032) and RM033, together with a reductive amination step (RC00006 or RC00036), generate basic and branched-chain amino acids, respectively. The modification module RM030 is used in the biosynthesis of glucosinolates, a class of plant secondary metabolites, for conversion to oxime followed by addition of thio-glucose moiety. Furthermore, the chain extension from 2-oxoadipate to 2-oxosuberate is followed by coenzyme B biosynthesis in methonogenic archaea.
